One subsystem of Path2Models BMID000000142717, a genome-scale metabolic model of Pseudomonas aeruginosa NCGM2.S1: 1 reaction and 1 gene.
The model assigns no subsystems; reactions are grouped by the KEGG pathway of their KEGG reaction, so a group may be only a fragment of its pathway. Arrows are two-way because the pipeline did not curate directions.

1. sedoheptulose-7-phosphate:D-glyceraldehyde-3-phosphate glycolaldehydetransferase, EC 2.2.1.-, 2.2.1.1
   sedoheptulose 7-phosphate(2-) + 1-deoxy-1-imino-D-erythrose 4-phosphate <=> 3-amino-3-deoxy-D-fructose 6-phosphate + D-ribose 5-phosphate  (intracellular)
   Genes: NCGM2_5646
   KEGG R06590

Subsystem: Biosynthesis of ansamycins